3-hydroxypropanoate/4-hydroxybutanate cycle in an organism or community that the file does not name
Subsystem of AOryzifermentans (Anna-cell/mimeco), a genome-scale metabolic model of an organism or community that the file does not name. It holds 7 reactions and 12 genes.

1. carbonate hydro-lyase (carbon-dioxide-forming), EC 4.2.1.1
   H+ + H2CO3 <=> H2O + CO2  (cytosol)
   Genes: WP_006116565.1 and WP_050793140.1 and WP_089178736.1 and WP_089179226.1

2. 3-oxopropanoate:NADP+ oxidoreductase (CoA-malonylating), EC 1.2.1.18
   NADP + CoA + 3-Oxopropanoate <=> H+ + NADPH + Malonyl-CoA  (cytosol)
   Genes: WP_089179402.1 or WP_089179531.1

3. propanoyl-CoA:NADP+ 2-oxidoreductase, EC 1.3.1.84
   NADPH + Acrylyl-CoA => NADP + Propionyl-CoA  (cytosol)
   Genes: WP_089179868.1

4. Acetyl-CoA carbon-dioxide ligase, EC 2.1.3.15
   Acetyl-CoA + carboxybiotin => Malonyl-CoA + BIOT  (cytosol)
   Genes: WP_006116204.1 and WP_089179802.1

5. 3-hydroxypropionate:NADP+ oxidoreductase, EC 1.1.1.298
   H+ + NADPH + 3-Oxopropanoate => NADP + Hydracrylic acid  (cytosol)
   Genes: WP_089178324.1

6. biotin-carboxyl-carrier-protein:carbon-dioxide ligase (ADP-forming), EC 6.3.4.14
   ATP + H2CO3 + Holo-[carboxylase] => Phosphate + H+ + ADP + Carboxybiotin-carboxyl-carrier protein  (cytosol)
   Genes: WP_006115099.1 or WP_089179027.1

7. Acetyl-CoA:carbon-dioxide ligase (ADP-forming), EC 2.1.3.15
   Acetyl-CoA + Carboxybiotin-carboxyl-carrier protein => Malonyl-CoA + Holo-[carboxylase]  (cytosol)
   Genes: WP_006116204.1 and WP_089179802.1

Genes: WP_006116565.1, WP_050793140.1, WP_089178736.1, WP_089179226.1, WP_089179402.1, WP_089179531.1, WP_089179868.1, WP_006116204.1, WP_089179802.1, WP_006115099.1, WP_089179027.1, WP_089178324.1